AGORA2 Streptococcus agalactiae CCUG 44077: Nucleotide sugar metabolism
Organism: Streptococcus agalactiae CCUG 44077
4 reactions and 9 genes.

1. CDP-3,6-dideoxy-D-glucose 2-epimerase (DDOGE)
   CDP-3,6-dideoxy-D-glucose <=> CDP-3,6-dideoxy-D-mannose  (cytosol)
   Genes: WP_000717639.1 or SAG0070_RS115090

2. Glucose-1-Phosphate Thymidylyltransferase (G1PTT), EC 2.7.7.24
   dTTP + D-Glucose 1-phosphate + H+ => dTDP-glucose(2-) + Diphosphate  (cytosol)
   Genes: SAG0070_RS0111040 or rfbA

3. DTDPglucose 4, 6-Dehydratase (TDPGDH), EC 4.2.1.46
   dTDP-glucose(2-) => dTDP-4-dehydro-6-deoxy-alpha-D-glucose(2-) + H2O  (cytosol)
   Genes: SAG0070_RS119950 or WP_000134275.1 or SAG0070_RS113340

4. ATP:D-ribose-5-phosphate 1-phosphotransferase (R5PPT)
   ATP + alpha-D-Ribose 5-phosphate <=> ADP + H+ + D-Ribose 1,5-bisphosphate  (cytosol)
   Genes: WP_000068112.1 or SAG0070_RS114665

Genes: WP_000717639.1, SAG0070_RS115090, SAG0070_RS0111040, rfbA, WP_000068112.1, SAG0070_RS114665, SAG0070_RS119950, WP_000134275.1, SAG0070_RS113340